One subsystem of Path2Models BMID000000141992, a genome-scale metabolic model of Mycoplasma hyorhinis GDL-1: 24 reactions and 18 genes.
The model assigns no subsystems; reactions are grouped by the KEGG pathway of their KEGG reaction, so a group may be only a fragment of its pathway. Arrows are two-way because the pipeline did not curate directions.

- CoA + acetyl phosphate(2-) ⇌ acetyl-CoA(4-) + phosphate in the intracellular. acetyl-CoA:phosphate acetyltransferase (EC 2.3.1.8), encoded by MYM_0281 or MetaCyc_GJVH_281_MONOMER. KEGG R00230.
- dihydrolipoylprotein + acetyl-CoA(4-) ⇌ CoA + [Dihydrolipoyllysine-residue acetyltransferase] S-acetyldihydrolipoyllysine in the intracellular. acetyl-CoA:enzyme N6-(dihydrolipoyl)lysine S-acetyltransferase (EC 2.3.1.12), encoded by MYM_0544 or MYM_0009 or MYM_0543 or MYM_0545 or MYM_0546. KEGG R02569.
- H(+) + [Dihydrolipoyllysine-residue acetyltransferase] S-acetyldihydrolipoyllysine + Thiamine diphosphate ⇌ 2-Hydroxyethyl-ThPP + Enzyme N6-(lipoyl)lysine in the intracellular. R03270 (EC 1.2.4.1), encoded by MYM_0545 or MYM_0546 or MYM_0009 or MYM_0543 or MYM_0544. KEGG R03270.
- H(+) + H(+) + pyruvate + Thiamine diphosphate ⇌ CO(2) + 2-Hydroxyethyl-ThPP in the intracellular. pyruvate:thiamin diphosphate acetaldehydetransferase (decarboxylating) (EC 1.2.4.1, 2.2.1.6, 4.1.1.1), encoded by MYM_0545 or MYM_0546 or MYM_0009 or MYM_0543 or MYM_0544 or MetaCyc_GJVH_545_MONOMER or MetaCyc_GJVH_546_MONOMER. KEGG R00014.
- H(+) + CO(2) + reduced ferredoxin + acetyl-CoA(4-) ⇌ CoA + oxidized ferredoxin + pyruvate in the intracellular. pyruvate:ferredoxin 2-oxidoreductase (CoA-acetylating) (EC 1.2.7.-, 1.2.7.1), encoded by MYM_0009 or MYM_0543 or MYM_0544 or MYM_0545 or MYM_0546. KEGG R01196.
- H(+) + NADH(2-) + pyruvate ⇌ (S)-lactate + NAD(+) in the intracellular. (S)-Lactate:NAD+ oxidoreductase (EC 1.1.1.27), encoded by MYM_0027 or MYM_0454 or MetaCyc_GJVH_27_MONOMER or MetaCyc_GJVH_454_MONOMER. KEGG R00703.
- 2 H(+) + pyruvate + 2 ferrocytochrome c ⇌ (S)-lactate + 2 ferricytochrome c in the intracellular. (S)-Lactate:ferricytochrome-c 2-oxidoreductase (EC 1.1.2.3), encoded by MYM_0027 or MYM_0454. KEGG R00196.
- pyruvate + (S)-malate ⇌ (S)-lactate + oxaloacetate in the intracellular. (S)-Lactate:oxaloacetate oxidoreductase (EC 1.1.99.7), encoded by MYM_0027 or MYM_0454. KEGG R01447.
- H2O + (S)-lactaldehyde + NAD(+) ⇌ 2 H(+) + NADH(2-) + (S)-lactate in the intracellular. (S)-lactaldehyde:NAD+ oxidoreductase (EC 1.2.1.-, 1.2.1.21, 1.2.1.22), no gene assigned. KEGG R01446.
- H(+) + NADH(2-) + Enzyme N6-(lipoyl)lysine ⇌ dihydrolipoylprotein + NAD(+) in the intracellular. enzyme N6-(dihydrolipoyl)lysine:NAD+ oxidoreductase (EC 1.8.1.4), encoded by MYM_0009 or MYM_0543 or MYM_0544 or MYM_0545 or MYM_0546. KEGG R07618.
- H(+) + NADH(2-) + oxaloacetate ⇌ NAD(+) + (S)-malate in the intracellular. (S)-malate:NAD+ oxidoreductase (EC 1.1.1.299, 1.1.1.37, 1.1.1.38), no gene assigned. KEGG R00342.
- CO(2) + pyruvate + NADPH ⇌ NADP(+) + (S)-malate in the intracellular. (S)-Malate:NADP+ oxidoreductase(oxaloacetate-decarboxylating) (EC 1.1.1.38, 1.1.1.39, 1.1.1.40, 4.1.1.3), encoded by MetaCyc_GJVH_454_MONOMER. KEGG R00216.
- H(+) + oxaloacetate + NADPH ⇌ NADP(+) + (S)-malate in the intracellular. (S)-malate:NADP+ oxidoreductase (EC 1.1.1.299, 1.1.1.82), encoded by MetaCyc_GJVH_454_MONOMER. KEGG R00343.
- NAD(+) + (S)-malate ⇌ NADH(2-) + CO(2) + pyruvate in the intracellular. (S)-malate:NAD+ oxidoreductase (decarboxylating) (EC 1.1.1.38, 1.1.1.39, 1.1.1.40, 4.1.1.3), encoded by MetaCyc_GJVH_454_MONOMER. KEGG R00214.
- CO(2) + ADP + phosphoenolpyruvate ⇌ ATP + oxaloacetate in the intracellular. ATP:oxaloacetate carboxy-lyase (transphosphorylating;phosphoenolpyruvate-forming) (EC 4.1.1.49), no gene assigned. KEGG R00341.
- H(+) + NADH(2-) + pyruvate ⇌ (R)-lactate + NAD(+) in the intracellular. (R)-Lactate:NAD+ oxidoreductase (EC 1.1.1.28), no gene assigned. KEGG R00704.
- H(+) + NADH(2-) + acetyl-CoA(4-) ⇌ CoA + acetaldehyde + NAD(+) in the intracellular. acetaldehyde:NAD+ oxidoreductase (CoA-acetylating) (EC 1.2.1.10), no gene assigned. KEGG R00228.
- pyruvate + ATP ⇌ H(+) + ADP + phosphoenolpyruvate in the intracellular. ATP:pyruvate 2-O-phosphotransferase (EC 2.7.1.40), encoded by MYM_0534 or MetaCyc_GJVH_534_MONOMER. KEGG R00200.
- pyruvate + ribonucleoside triphosphate ⇌ ribonucleoside diphosphate + phosphoenolpyruvate in the intracellular. NTP:pyruvate O2-phosphotransferase (EC 2.7.1.40), encoded by MYM_0534. KEGG R02320.
- H2O + pyruvate + ATP ⇌ 2 H(+) + AMP + phosphoenolpyruvate + phosphate in the intracellular. ATP:pyruvate,water phosphotransferase (EC 2.7.9.2), encoded by MYM_0534 or MetaCyc_GJVH_503_MONOMER. KEGG R00199.
- CoA + pyruvate ⇌ acetyl-CoA(4-) + formate in the intracellular. Acetyl-CoA:formate C-acetyltransferase (EC 1.97.1.4, 2.3.1.54), encoded by MYM_0009 or MYM_0543 or MYM_0544 or MYM_0545 or MYM_0546. KEGG R00212.
- H2O + fumarate(2-) ⇌ (S)-malate in the intracellular. (S)-malate hydro-lyase (fumarate-forming) (EC 4.2.1.2), no gene assigned. KEGG R01082.
- acetyl phosphate(2-) + ADP ⇌ acetate + ATP in the intracellular. ATP:acetate phosphotransferase (EC 2.7.2.1, 2.7.2.15), encoded by MYM_0280 or MetaCyc_GJVH_280_MONOMER. KEGG R00315.
- acetyl phosphate(2-) + phosphate ⇌ diphosphate(3-) + acetate in the intracellular. diphosphate:acetate phosphotransferase (EC 2.7.2.12), encoded by MYM_0280. KEGG R00320.

Genes: MYM_0545, MYM_0546, MYM_0009, MYM_0543, MYM_0544, MetaCyc_GJVH_545_MONOMER, MetaCyc_GJVH_546_MONOMER, MYM_0027, MYM_0454, MetaCyc_GJVH_27_MONOMER, MetaCyc_GJVH_454_MONOMER, MYM_0534, MetaCyc_GJVH_534_MONOMER, MYM_0281, MetaCyc_GJVH_281_MONOMER, MYM_0280, MetaCyc_GJVH_280_MONOMER, MetaCyc_GJVH_503_MONOMER

Subsystem: Pyruvate metabolism